Model Exported from COBRA Toolbox (emilpaulitz/PCM): Lightreactions (part 38 of 52)
Organism: an organism or community that the file does not name
1629 reactions and 110 genes.

- 2 H2O, water [chloroplast] + 4 H+, proton [chloroplast] + 4 Photon [chloroplast] + 2 Plastoquinone-9 [chloroplast] + 0.0101535 prot_G00236 [chloroplast] + 0.00851752 prot_G00247 [chloroplast] + 0.0043989 prot_G00294 [chloroplast] + 0.00585607 prot_G00357 [chloroplast] + 0.00411388 prot_G00602 [chloroplast] + 0.00354605 prot_G00645 [chloroplast] + 0.00334461 prot_G00899 [chloroplast] + 0.0105954 prot_G00948 [chloroplast] + 0.00721216 prot_G00996 [chloroplast] + 0.0033811 prot_G01591 [chloroplast] + 0.0115563 prot_G01681 [chloroplast] + 0.0170967 prot_G01712 [chloroplast] + 0.0266649 prot_G01748 [chloroplast] + 0.0144323 prot_P56761 [chloroplast] + 0.00342562 prot_P56779 [chloroplast] + 0.00150243 prot_P56781 [chloroplast] + 0.0025454 prot_P56782 [chloroplast] + 0.00239724 prot_P56790 [chloroplast] + 0.00163125 prot_P60129 [chloroplast] + 0.00139477 prot_P61839 [chloroplast] + 0.00161446 prot_P62095 [chloroplast] + 0.00152104 prot_P62100 [chloroplast] + 0.00138054 prot_P62109 [chloroplast] + 0.00172321 prot_P62113 [chloroplast] -> O2, oxygen [chloroplast] + 4 H+, proton [thylakoidLumen] + 2 Plastoquinol-9 [chloroplast]. photosystem II (EC 1.10.3.9), encoded by ATSah_0_CG10210 and ATSah_0_CG10340 and ATSah_0_CG10880 and ATSah_0_CG10990 and ATSah_0_1G15510 and ATSah_0_1G42560 and ATSah_0_1G60130 and ATSah_0_1G70900 and ATSah_0_2G15380 and ATSah_0_2G30860 and ATSah_0_3G30240 and ATSah_0_3G46130 and ATSah_0_4G29200 and AtCg00070 and AtCg00080 and AtCg00220 and AtCg00270 and AtCg00300 and AtCg00550 and AtCg00560 and AtCg00570 and AtCg00580 and AtCg00690 and AtCg00700.
- 2 H2O, water [chloroplast] + 4 H+, proton [chloroplast] + 4 Photon [chloroplast] + 2 Plastoquinone-9 [chloroplast] + 0.0101535 prot_G00236 [chloroplast] + 0.00851752 prot_G00247 [chloroplast] + 0.0043989 prot_G00294 [chloroplast] + 0.00585607 prot_G00357 [chloroplast] + 0.00411388 prot_G00602 [chloroplast] + 0.00354605 prot_G00645 [chloroplast] + 0.00334461 prot_G00899 [chloroplast] + 0.0105954 prot_G00948 [chloroplast] + 0.00721216 prot_G00996 [chloroplast] + 0.0266649 prot_G01579 [chloroplast] + 0.0118793 prot_G01662 [chloroplast] + 0.0033811 prot_G01701 [chloroplast] + 0.0170967 prot_G01712 [chloroplast] + 0.0144323 prot_P56761 [chloroplast] + 0.00342562 prot_P56779 [chloroplast] + 0.00150243 prot_P56781 [chloroplast] + 0.0025454 prot_P56782 [chloroplast] + 0.00239724 prot_P56790 [chloroplast] + 0.00163125 prot_P60129 [chloroplast] + 0.00139477 prot_P61839 [chloroplast] + 0.00161446 prot_P62095 [chloroplast] + 0.00152104 prot_P62100 [chloroplast] + 0.00138054 prot_P62109 [chloroplast] + 0.00172321 prot_P62113 [chloroplast] -> O2, oxygen [chloroplast] + 4 H+, proton [thylakoidLumen] + 2 Plastoquinol-9 [chloroplast]. photosystem II (EC 1.10.3.9), encoded by ATSah_0_CG10150 and ATSah_0_CG10480 and ATSah_0_CG10880 and ATSah_0_CG10890 and ATSah_0_1G15510 and ATSah_0_1G42560 and ATSah_0_1G60130 and ATSah_0_1G70900 and ATSah_0_2G15380 and ATSah_0_2G30860 and ATSah_0_3G30240 and ATSah_0_3G46130 and ATSah_0_4G29200 and AtCg00070 and AtCg00080 and AtCg00220 and AtCg00270 and AtCg00300 and AtCg00550 and AtCg00560 and AtCg00570 and AtCg00580 and AtCg00690 and AtCg00700.
- 2 H2O, water [chloroplast] + 4 H+, proton [chloroplast] + 4 Photon [chloroplast] + 2 Plastoquinone-9 [chloroplast] + 0.0101535 prot_G00236 [chloroplast] + 0.00851752 prot_G00247 [chloroplast] + 0.0043989 prot_G00294 [chloroplast] + 0.00585607 prot_G00357 [chloroplast] + 0.00411388 prot_G00602 [chloroplast] + 0.00354605 prot_G00645 [chloroplast] + 0.00334461 prot_G00899 [chloroplast] + 0.0105954 prot_G00948 [chloroplast] + 0.00721216 prot_G00996 [chloroplast] + 0.0266649 prot_G01579 [chloroplast] + 0.0170967 prot_G01637 [chloroplast] + 0.0033811 prot_G01701 [chloroplast] + 0.0118793 prot_G01704 [chloroplast] + 0.0144323 prot_P56761 [chloroplast] + 0.00342562 prot_P56779 [chloroplast] + 0.00150243 prot_P56781 [chloroplast] + 0.0025454 prot_P56782 [chloroplast] + 0.00239724 prot_P56790 [chloroplast] + 0.00163125 prot_P60129 [chloroplast] + 0.00139477 prot_P61839 [chloroplast] + 0.00161446 prot_P62095 [chloroplast] + 0.00152104 prot_P62100 [chloroplast] + 0.00138054 prot_P62109 [chloroplast] + 0.00172321 prot_P62113 [chloroplast] -> O2, oxygen [chloroplast] + 4 H+, proton [thylakoidLumen] + 2 Plastoquinol-9 [chloroplast]. photosystem II (EC 1.10.3.9), encoded by ATSah_0_CG10040 and ATSah_0_CG10480 and ATSah_0_CG10890 and ATSah_0_CG10980 and ATSah_0_1G15510 and ATSah_0_1G42560 and ATSah_0_1G60130 and ATSah_0_1G70900 and ATSah_0_2G15380 and ATSah_0_2G30860 and ATSah_0_3G30240 and ATSah_0_3G46130 and ATSah_0_4G29200 and AtCg00070 and AtCg00080 and AtCg00220 and AtCg00270 and AtCg00300 and AtCg00550 and AtCg00560 and AtCg00570 and AtCg00580 and AtCg00690 and AtCg00700.
- 2 H2O, water [chloroplast] + 4 H+, proton [chloroplast] + 4 Photon [chloroplast] + 2 Plastoquinone-9 [chloroplast] + 0.0101535 prot_G00236 [chloroplast] + 0.00851752 prot_G00247 [chloroplast] + 0.0043989 prot_G00294 [chloroplast] + 0.00585607 prot_G00357 [chloroplast] + 0.00411388 prot_G00602 [chloroplast] + 0.00354605 prot_G00645 [chloroplast] + 0.00334461 prot_G00899 [chloroplast] + 0.0105954 prot_G00948 [chloroplast] + 0.00721216 prot_G00996 [chloroplast] + 0.0266649 prot_G01579 [chloroplast] + 0.0033811 prot_G01591 [chloroplast] + 0.0118793 prot_G01704 [chloroplast] + 0.0170967 prot_G01712 [chloroplast] + 0.0144323 prot_P56761 [chloroplast] + 0.00342562 prot_P56779 [chloroplast] + 0.00150243 prot_P56781 [chloroplast] + 0.0025454 prot_P56782 [chloroplast] + 0.00239724 prot_P56790 [chloroplast] + 0.00163125 prot_P60129 [chloroplast] + 0.00139477 prot_P61839 [chloroplast] + 0.00161446 prot_P62095 [chloroplast] + 0.00152104 prot_P62100 [chloroplast] + 0.00138054 prot_P62109 [chloroplast] + 0.00172321 prot_P62113 [chloroplast] -> O2, oxygen [chloroplast] + 4 H+, proton [thylakoidLumen] + 2 Plastoquinol-9 [chloroplast]. photosystem II (EC 1.10.3.9), encoded by ATSah_0_CG10040 and ATSah_0_CG10480 and ATSah_0_CG10880 and ATSah_0_CG10990 and ATSah_0_1G15510 and ATSah_0_1G42560 and ATSah_0_1G60130 and ATSah_0_1G70900 and ATSah_0_2G15380 and ATSah_0_2G30860 and ATSah_0_3G30240 and ATSah_0_3G46130 and ATSah_0_4G29200 and AtCg00070 and AtCg00080 and AtCg00220 and AtCg00270 and AtCg00300 and AtCg00550 and AtCg00560 and AtCg00570 and AtCg00580 and AtCg00690 and AtCg00700.
- 2 H2O, water [chloroplast] + 4 H+, proton [chloroplast] + 4 Photon [chloroplast] + 2 Plastoquinone-9 [chloroplast] + 0.0101535 prot_G00236 [chloroplast] + 0.00851752 prot_G00247 [chloroplast] + 0.0043989 prot_G00294 [chloroplast] + 0.00585607 prot_G00357 [chloroplast] + 0.00411388 prot_G00602 [chloroplast] + 0.00354605 prot_G00645 [chloroplast] + 0.00334461 prot_G00899 [chloroplast] + 0.0105954 prot_G00948 [chloroplast] + 0.00721216 prot_G00996 [chloroplast] + 0.0266649 prot_G01623 [chloroplast] + 0.0033811 prot_G01701 [chloroplast] + 0.0118793 prot_G01704 [chloroplast] + 0.0170967 prot_G01712 [chloroplast] + 0.0144323 prot_P56761 [chloroplast] + 0.00342562 prot_P56779 [chloroplast] + 0.00150243 prot_P56781 [chloroplast] + 0.0025454 prot_P56782 [chloroplast] + 0.00239724 prot_P56790 [chloroplast] + 0.00163125 prot_P60129 [chloroplast] + 0.00139477 prot_P61839 [chloroplast] + 0.00161446 prot_P62095 [chloroplast] + 0.00152104 prot_P62100 [chloroplast] + 0.00138054 prot_P62109 [chloroplast] + 0.00172321 prot_P62113 [chloroplast] -> O2, oxygen [chloroplast] + 4 H+, proton [thylakoidLumen] + 2 Plastoquinol-9 [chloroplast]. photosystem II (EC 1.10.3.9), encoded by ATSah_0_CG10040 and ATSah_0_CG10560 and ATSah_0_CG10880 and ATSah_0_CG10890 and ATSah_0_1G15510 and ATSah_0_1G42560 and ATSah_0_1G60130 and ATSah_0_1G70900 and ATSah_0_2G15380 and ATSah_0_2G30860 and ATSah_0_3G30240 and ATSah_0_3G46130 and ATSah_0_4G29200 and AtCg00070 and AtCg00080 and AtCg00220 and AtCg00270 and AtCg00300 and AtCg00550 and AtCg00560 and AtCg00570 and AtCg00580 and AtCg00690 and AtCg00700.
- 2 H2O, water [chloroplast] + 4 H+, proton [chloroplast] + 4 Photon [chloroplast] + 2 Plastoquinone-9 [chloroplast] + 0.0101535 prot_G00236 [chloroplast] + 0.00851752 prot_G00247 [chloroplast] + 0.0043989 prot_G00294 [chloroplast] + 0.00585607 prot_G00357 [chloroplast] + 0.00411388 prot_G00602 [chloroplast] + 0.00354605 prot_G00645 [chloroplast] + 0.00334461 prot_G00899 [chloroplast] + 0.0105954 prot_G00948 [chloroplast] + 0.00721216 prot_G00996 [chloroplast] + 0.0170967 prot_G01606 [chloroplast] + 0.0118793 prot_G01662 [chloroplast] + 0.0033811 prot_G01701 [chloroplast] + 0.0266649 prot_G01748 [chloroplast] + 0.0144323 prot_P56761 [chloroplast] + 0.00342562 prot_P56779 [chloroplast] + 0.00150243 prot_P56781 [chloroplast] + 0.0025454 prot_P56782 [chloroplast] + 0.00239724 prot_P56790 [chloroplast] + 0.00163125 prot_P60129 [chloroplast] + 0.00139477 prot_P61839 [chloroplast] + 0.00161446 prot_P62095 [chloroplast] + 0.00152104 prot_P62100 [chloroplast] + 0.00138054 prot_P62109 [chloroplast] + 0.00172321 prot_P62113 [chloroplast] -> O2, oxygen [chloroplast] + 4 H+, proton [thylakoidLumen] + 2 Plastoquinol-9 [chloroplast]. photosystem II (EC 1.10.3.9), encoded by ATSah_0_CG10150 and ATSah_0_CG10210 and ATSah_0_CG10890 and ATSah_0_CG11090 and ATSah_0_1G15510 and ATSah_0_1G42560 and ATSah_0_1G60130 and ATSah_0_1G70900 and ATSah_0_2G15380 and ATSah_0_2G30860 and ATSah_0_3G30240 and ATSah_0_3G46130 and ATSah_0_4G29200 and AtCg00070 and AtCg00080 and AtCg00220 and AtCg00270 and AtCg00300 and AtCg00550 and AtCg00560 and AtCg00570 and AtCg00580 and AtCg00690 and AtCg00700.
- 2 H2O, water [chloroplast] + 4 H+, proton [chloroplast] + 4 Photon [chloroplast] + 2 Plastoquinone-9 [chloroplast] + 0.0101535 prot_G00236 [chloroplast] + 0.00851752 prot_G00247 [chloroplast] + 0.0043989 prot_G00294 [chloroplast] + 0.00585607 prot_G00357 [chloroplast] + 0.00411388 prot_G00602 [chloroplast] + 0.00354605 prot_G00645 [chloroplast] + 0.00334461 prot_G00899 [chloroplast] + 0.00721216 prot_G00996 [chloroplast] + 0.0106338 prot_G01424 [chloroplast] + 0.0266649 prot_G01579 [chloroplast] + 0.0033811 prot_G01701 [chloroplast] + 0.0170967 prot_G01712 [chloroplast] + 0.0118793 prot_G01719 [chloroplast] + 0.0144323 prot_P56761 [chloroplast] + 0.00342562 prot_P56779 [chloroplast] + 0.00150243 prot_P56781 [chloroplast] + 0.0025454 prot_P56782 [chloroplast] + 0.00239724 prot_P56790 [chloroplast] + 0.00163125 prot_P60129 [chloroplast] + 0.00139477 prot_P61839 [chloroplast] + 0.00161446 prot_P62095 [chloroplast] + 0.00152104 prot_P62100 [chloroplast] + 0.00138054 prot_P62109 [chloroplast] + 0.00172321 prot_P62113 [chloroplast] -> O2, oxygen [chloroplast] + 4 H+, proton [thylakoidLumen] + 2 Plastoquinol-9 [chloroplast]. photosystem II (EC 1.10.3.9), encoded by ATSah_0_CG10480 and ATSah_0_CG10880 and ATSah_0_CG10890 and ATSah_0_CG11620 and ATSah_0_1G15510 and ATSah_0_1G42560 and ATSah_0_1G60130 and ATSah_0_1G70900 and ATSah_0_2G15380 and ATSah_0_2G30860 and ATSah_0_3G30240 and ATSah_0_4G29200 and ATSah_0_5G64760 and AtCg00070 and AtCg00080 and AtCg00220 and AtCg00270 and AtCg00300 and AtCg00550 and AtCg00560 and AtCg00570 and AtCg00580 and AtCg00690 and AtCg00700.
- 2 H2O, water [chloroplast] + 4 H+, proton [chloroplast] + 4 Photon [chloroplast] + 2 Plastoquinone-9 [chloroplast] + 0.0101535 prot_G00236 [chloroplast] + 0.00851752 prot_G00247 [chloroplast] + 0.0043989 prot_G00294 [chloroplast] + 0.00585607 prot_G00357 [chloroplast] + 0.00411388 prot_G00602 [chloroplast] + 0.00354605 prot_G00645 [chloroplast] + 0.00334461 prot_G00899 [chloroplast] + 0.0105954 prot_G00948 [chloroplast] + 0.00721216 prot_G00996 [chloroplast] + 0.0118793 prot_G01662 [chloroplast] + 0.0033811 prot_G01673 [chloroplast] + 0.0170967 prot_G01712 [chloroplast] + 0.0266649 prot_G01748 [chloroplast] + 0.0144323 prot_P56761 [chloroplast] + 0.00342562 prot_P56779 [chloroplast] + 0.00150243 prot_P56781 [chloroplast] + 0.0025454 prot_P56782 [chloroplast] + 0.00239724 prot_P56790 [chloroplast] + 0.00163125 prot_P60129 [chloroplast] + 0.00139477 prot_P61839 [chloroplast] + 0.00161446 prot_P62095 [chloroplast] + 0.00152104 prot_P62100 [chloroplast] + 0.00138054 prot_P62109 [chloroplast] + 0.00172321 prot_P62113 [chloroplast] -> O2, oxygen [chloroplast] + 4 H+, proton [thylakoidLumen] + 2 Plastoquinol-9 [chloroplast]. photosystem II (EC 1.10.3.9), encoded by ATSah_0_CG10150 and ATSah_0_CG10210 and ATSah_0_CG10880 and ATSah_0_CG11100 and ATSah_0_1G15510 and ATSah_0_1G42560 and ATSah_0_1G60130 and ATSah_0_1G70900 and ATSah_0_2G15380 and ATSah_0_2G30860 and ATSah_0_3G30240 and ATSah_0_3G46130 and ATSah_0_4G29200 and AtCg00070 and AtCg00080 and AtCg00220 and AtCg00270 and AtCg00300 and AtCg00550 and AtCg00560 and AtCg00570 and AtCg00580 and AtCg00690 and AtCg00700.
- 2 H2O, water [chloroplast] + 4 H+, proton [chloroplast] + 4 Photon [chloroplast] + 2 Plastoquinone-9 [chloroplast] + 0.0101535 prot_G00236 [chloroplast] + 0.00851752 prot_G00247 [chloroplast] + 0.0043989 prot_G00294 [chloroplast] + 0.00585607 prot_G00357 [chloroplast] + 0.00411388 prot_G00602 [chloroplast] + 0.00354605 prot_G00645 [chloroplast] + 0.00334461 prot_G00899 [chloroplast] + 0.0105954 prot_G00948 [chloroplast] + 0.00721216 prot_G00996 [chloroplast] + 0.0033811 prot_G01591 [chloroplast] + 0.0170967 prot_G01637 [chloroplast] + 0.0118793 prot_G01662 [chloroplast] + 0.0266649 prot_G01748 [chloroplast] + 0.0144323 prot_P56761 [chloroplast] + 0.00342562 prot_P56779 [chloroplast] + 0.00150243 prot_P56781 [chloroplast] + 0.0025454 prot_P56782 [chloroplast] + 0.00239724 prot_P56790 [chloroplast] + 0.00163125 prot_P60129 [chloroplast] + 0.00139477 prot_P61839 [chloroplast] + 0.00161446 prot_P62095 [chloroplast] + 0.00152104 prot_P62100 [chloroplast] + 0.00138054 prot_P62109 [chloroplast] + 0.00172321 prot_P62113 [chloroplast] -> O2, oxygen [chloroplast] + 4 H+, proton [thylakoidLumen] + 2 Plastoquinol-9 [chloroplast]. photosystem II (EC 1.10.3.9), encoded by ATSah_0_CG10150 and ATSah_0_CG10210 and ATSah_0_CG10980 and ATSah_0_CG10990 and ATSah_0_1G15510 and ATSah_0_1G42560 and ATSah_0_1G60130 and ATSah_0_1G70900 and ATSah_0_2G15380 and ATSah_0_2G30860 and ATSah_0_3G30240 and ATSah_0_3G46130 and ATSah_0_4G29200 and AtCg00070 and AtCg00080 and AtCg00220 and AtCg00270 and AtCg00300 and AtCg00550 and AtCg00560 and AtCg00570 and AtCg00580 and AtCg00690 and AtCg00700.
- 2 H2O, water [chloroplast] + 4 H+, proton [chloroplast] + 4 Photon [chloroplast] + 2 Plastoquinone-9 [chloroplast] + 0.0101535 prot_G00236 [chloroplast] + 0.00851752 prot_G00247 [chloroplast] + 0.0043989 prot_G00294 [chloroplast] + 0.00585607 prot_G00357 [chloroplast] + 0.00411388 prot_G00602 [chloroplast] + 0.00354605 prot_G00645 [chloroplast] + 0.00334461 prot_G00899 [chloroplast] + 0.0105954 prot_G00948 [chloroplast] + 0.00721216 prot_G00996 [chloroplast] + 0.0033811 prot_G01591 [chloroplast] + 0.0170967 prot_G01606 [chloroplast] + 0.0118793 prot_G01704 [chloroplast] + 0.0266649 prot_G01748 [chloroplast] + 0.0144323 prot_P56761 [chloroplast] + 0.00342562 prot_P56779 [chloroplast] + 0.00150243 prot_P56781 [chloroplast] + 0.0025454 prot_P56782 [chloroplast] + 0.00239724 prot_P56790 [chloroplast] + 0.00163125 prot_P60129 [chloroplast] + 0.00139477 prot_P61839 [chloroplast] + 0.00161446 prot_P62095 [chloroplast] + 0.00152104 prot_P62100 [chloroplast] + 0.00138054 prot_P62109 [chloroplast] + 0.00172321 prot_P62113 [chloroplast] -> O2, oxygen [chloroplast] + 4 H+, proton [thylakoidLumen] + 2 Plastoquinol-9 [chloroplast]. photosystem II (EC 1.10.3.9), encoded by ATSah_0_CG10040 and ATSah_0_CG10210 and ATSah_0_CG10990 and ATSah_0_CG11090 and ATSah_0_1G15510 and ATSah_0_1G42560 and ATSah_0_1G60130 and ATSah_0_1G70900 and ATSah_0_2G15380 and ATSah_0_2G30860 and ATSah_0_3G30240 and ATSah_0_3G46130 and ATSah_0_4G29200 and AtCg00070 and AtCg00080 and AtCg00220 and AtCg00270 and AtCg00300 and AtCg00550 and AtCg00560 and AtCg00570 and AtCg00580 and AtCg00690 and AtCg00700.
- 2 H2O, water [chloroplast] + 4 H+, proton [chloroplast] + 4 Photon [chloroplast] + 2 Plastoquinone-9 [chloroplast] + 0.0101535 prot_G00236 [chloroplast] + 0.00851752 prot_G00247 [chloroplast] + 0.0043989 prot_G00294 [chloroplast] + 0.00585607 prot_G00357 [chloroplast] + 0.00411388 prot_G00602 [chloroplast] + 0.00354605 prot_G00645 [chloroplast] + 0.00334461 prot_G00899 [chloroplast] + 0.0105954 prot_G00948 [chloroplast] + 0.00721216 prot_G00996 [chloroplast] + 0.0170967 prot_G01637 [chloroplast] + 0.0033811 prot_G01673 [chloroplast] + 0.0118793 prot_G01704 [chloroplast] + 0.0266649 prot_G01748 [chloroplast] + 0.0144323 prot_P56761 [chloroplast] + 0.00342562 prot_P56779 [chloroplast] + 0.00150243 prot_P56781 [chloroplast] + 0.0025454 prot_P56782 [chloroplast] + 0.00239724 prot_P56790 [chloroplast] + 0.00163125 prot_P60129 [chloroplast] + 0.00139477 prot_P61839 [chloroplast] + 0.00161446 prot_P62095 [chloroplast] + 0.00152104 prot_P62100 [chloroplast] + 0.00138054 prot_P62109 [chloroplast] + 0.00172321 prot_P62113 [chloroplast] -> O2, oxygen [chloroplast] + 4 H+, proton [thylakoidLumen] + 2 Plastoquinol-9 [chloroplast]. photosystem II (EC 1.10.3.9), encoded by ATSah_0_CG10040 and ATSah_0_CG10210 and ATSah_0_CG10980 and ATSah_0_CG11100 and ATSah_0_1G15510 and ATSah_0_1G42560 and ATSah_0_1G60130 and ATSah_0_1G70900 and ATSah_0_2G15380 and ATSah_0_2G30860 and ATSah_0_3G30240 and ATSah_0_3G46130 and ATSah_0_4G29200 and AtCg00070 and AtCg00080 and AtCg00220 and AtCg00270 and AtCg00300 and AtCg00550 and AtCg00560 and AtCg00570 and AtCg00580 and AtCg00690 and AtCg00700.
- 2 H2O, water [chloroplast] + 4 H+, proton [chloroplast] + 4 Photon [chloroplast] + 2 Plastoquinone-9 [chloroplast] + 0.0101535 prot_G00236 [chloroplast] + 0.00851752 prot_G00247 [chloroplast] + 0.0043989 prot_G00294 [chloroplast] + 0.00585607 prot_G00357 [chloroplast] + 0.00411388 prot_G00602 [chloroplast] + 0.00354605 prot_G00645 [chloroplast] + 0.00334461 prot_G00899 [chloroplast] + 0.0105954 prot_G00948 [chloroplast] + 0.00721216 prot_G00996 [chloroplast] + 0.0115563 prot_G01681 [chloroplast] + 0.0033811 prot_G01701 [chloroplast] + 0.0170967 prot_G01712 [chloroplast] + 0.0266649 prot_G01748 [chloroplast] + 0.0144323 prot_P56761 [chloroplast] + 0.00342562 prot_P56779 [chloroplast] + 0.00150243 prot_P56781 [chloroplast] + 0.0025454 prot_P56782 [chloroplast] + 0.00239724 prot_P56790 [chloroplast] + 0.00163125 prot_P60129 [chloroplast] + 0.00139477 prot_P61839 [chloroplast] + 0.00161446 prot_P62095 [chloroplast] + 0.00152104 prot_P62100 [chloroplast] + 0.00138054 prot_P62109 [chloroplast] + 0.00172321 prot_P62113 [chloroplast] -> O2, oxygen [chloroplast] + 4 H+, proton [thylakoidLumen] + 2 Plastoquinol-9 [chloroplast]. photosystem II (EC 1.10.3.9), encoded by ATSah_0_CG10210 and ATSah_0_CG10340 and ATSah_0_CG10880 and ATSah_0_CG10890 and ATSah_0_1G15510 and ATSah_0_1G42560 and ATSah_0_1G60130 and ATSah_0_1G70900 and ATSah_0_2G15380 and ATSah_0_2G30860 and ATSah_0_3G30240 and ATSah_0_3G46130 and ATSah_0_4G29200 and AtCg00070 and AtCg00080 and AtCg00220 and AtCg00270 and AtCg00300 and AtCg00550 and AtCg00560 and AtCg00570 and AtCg00580 and AtCg00690 and AtCg00700.
- 2 H2O, water [chloroplast] + 4 H+, proton [chloroplast] + 4 Photon [chloroplast] + 2 Plastoquinone-9 [chloroplast] + 0.0101535 prot_G00236 [chloroplast] + 0.00851752 prot_G00247 [chloroplast] + 0.0043989 prot_G00294 [chloroplast] + 0.00585607 prot_G00357 [chloroplast] + 0.00411388 prot_G00602 [chloroplast] + 0.00354605 prot_G00645 [chloroplast] + 0.00334461 prot_G00899 [chloroplast] + 0.0105954 prot_G00948 [chloroplast] + 0.00721216 prot_G00996 [chloroplast] + 0.0266649 prot_G01579 [chloroplast] + 0.0033811 prot_G01701 [chloroplast] + 0.0118793 prot_G01704 [chloroplast] + 0.0170967 prot_G01712 [chloroplast] + 0.0144323 prot_P56761 [chloroplast] + 0.00342562 prot_P56779 [chloroplast] + 0.00150243 prot_P56781 [chloroplast] + 0.0025454 prot_P56782 [chloroplast] + 0.00239724 prot_P56790 [chloroplast] + 0.00163125 prot_P60129 [chloroplast] + 0.00139477 prot_P61839 [chloroplast] + 0.00161446 prot_P62095 [chloroplast] + 0.00152104 prot_P62100 [chloroplast] + 0.00138054 prot_P62109 [chloroplast] + 0.00172321 prot_P62113 [chloroplast] -> O2, oxygen [chloroplast] + 4 H+, proton [thylakoidLumen] + 2 Plastoquinol-9 [chloroplast]. photosystem II (EC 1.10.3.9), encoded by ATSah_0_CG10040 and ATSah_0_CG10480 and ATSah_0_CG10880 and ATSah_0_CG10890 and ATSah_0_1G15510 and ATSah_0_1G42560 and ATSah_0_1G60130 and ATSah_0_1G70900 and ATSah_0_2G15380 and ATSah_0_2G30860 and ATSah_0_3G30240 and ATSah_0_3G46130 and ATSah_0_4G29200 and AtCg00070 and AtCg00080 and AtCg00220 and AtCg00270 and AtCg00300 and AtCg00550 and AtCg00560 and AtCg00570 and AtCg00580 and AtCg00690 and AtCg00700.
- 2 H2O, water [chloroplast] + 4 H+, proton [chloroplast] + 4 Photon [chloroplast] + 2 Plastoquinone-9 [chloroplast] + 0.0101535 prot_G00236 [chloroplast] + 0.00851752 prot_G00247 [chloroplast] + 0.0043989 prot_G00294 [chloroplast] + 0.00585607 prot_G00357 [chloroplast] + 0.00411388 prot_G00602 [chloroplast] + 0.00354605 prot_G00645 [chloroplast] + 0.00334461 prot_G00899 [chloroplast] + 0.0105954 prot_G00948 [chloroplast] + 0.00721216 prot_G00996 [chloroplast] + 0.0170967 prot_G01637 [chloroplast] + 0.0118793 prot_G01662 [chloroplast] + 0.0033811 prot_G01701 [chloroplast] + 0.0266649 prot_G01748 [chloroplast] + 0.0144323 prot_P56761 [chloroplast] + 0.00342562 prot_P56779 [chloroplast] + 0.00150243 prot_P56781 [chloroplast] + 0.0025454 prot_P56782 [chloroplast] + 0.00239724 prot_P56790 [chloroplast] + 0.00163125 prot_P60129 [chloroplast] + 0.00139477 prot_P61839 [chloroplast] + 0.00161446 prot_P62095 [chloroplast] + 0.00152104 prot_P62100 [chloroplast] + 0.00138054 prot_P62109 [chloroplast] + 0.00172321 prot_P62113 [chloroplast] -> O2, oxygen [chloroplast] + 4 H+, proton [thylakoidLumen] + 2 Plastoquinol-9 [chloroplast]. photosystem II (EC 1.10.3.9), encoded by ATSah_0_CG10150 and ATSah_0_CG10210 and ATSah_0_CG10890 and ATSah_0_CG10980 and ATSah_0_1G15510 and ATSah_0_1G42560 and ATSah_0_1G60130 and ATSah_0_1G70900 and ATSah_0_2G15380 and ATSah_0_2G30860 and ATSah_0_3G30240 and ATSah_0_3G46130 and ATSah_0_4G29200 and AtCg00070 and AtCg00080 and AtCg00220 and AtCg00270 and AtCg00300 and AtCg00550 and AtCg00560 and AtCg00570 and AtCg00580 and AtCg00690 and AtCg00700.
- 2 H2O, water [chloroplast] + 4 H+, proton [chloroplast] + 4 Photon [chloroplast] + 2 Plastoquinone-9 [chloroplast] + 0.0101535 prot_G00236 [chloroplast] + 0.00851752 prot_G00247 [chloroplast] + 0.0043989 prot_G00294 [chloroplast] + 0.00585607 prot_G00357 [chloroplast] + 0.00411388 prot_G00602 [chloroplast] + 0.00354605 prot_G00645 [chloroplast] + 0.00334461 prot_G00899 [chloroplast] + 0.0105954 prot_G00948 [chloroplast] + 0.00721216 prot_G00996 [chloroplast] + 0.0033811 prot_G01591 [chloroplast] + 0.0118793 prot_G01662 [chloroplast] + 0.0170967 prot_G01712 [chloroplast] + 0.0266649 prot_G01748 [chloroplast] + 0.0144323 prot_P56761 [chloroplast] + 0.00342562 prot_P56779 [chloroplast] + 0.00150243 prot_P56781 [chloroplast] + 0.0025454 prot_P56782 [chloroplast] + 0.00239724 prot_P56790 [chloroplast] + 0.00163125 prot_P60129 [chloroplast] + 0.00139477 prot_P61839 [chloroplast] + 0.00161446 prot_P62095 [chloroplast] + 0.00152104 prot_P62100 [chloroplast] + 0.00138054 prot_P62109 [chloroplast] + 0.00172321 prot_P62113 [chloroplast] -> O2, oxygen [chloroplast] + 4 H+, proton [thylakoidLumen] + 2 Plastoquinol-9 [chloroplast]. photosystem II (EC 1.10.3.9), encoded by ATSah_0_CG10150 and ATSah_0_CG10210 and ATSah_0_CG10880 and ATSah_0_CG10990 and ATSah_0_1G15510 and ATSah_0_1G42560 and ATSah_0_1G60130 and ATSah_0_1G70900 and ATSah_0_2G15380 and ATSah_0_2G30860 and ATSah_0_3G30240 and ATSah_0_3G46130 and ATSah_0_4G29200 and AtCg00070 and AtCg00080 and AtCg00220 and AtCg00270 and AtCg00300 and AtCg00550 and AtCg00560 and AtCg00570 and AtCg00580 and AtCg00690 and AtCg00700.
- 2 H2O, water [chloroplast] + 4 H+, proton [chloroplast] + 4 Photon [chloroplast] + 2 Plastoquinone-9 [chloroplast] + 0.0101535 prot_G00236 [chloroplast] + 0.00851752 prot_G00247 [chloroplast] + 0.0043989 prot_G00294 [chloroplast] + 0.00585607 prot_G00357 [chloroplast] + 0.00411388 prot_G00602 [chloroplast] + 0.00354605 prot_G00645 [chloroplast] + 0.00334461 prot_G00899 [chloroplast] + 0.0105954 prot_G00948 [chloroplast] + 0.00721216 prot_G00996 [chloroplast] + 0.0170967 prot_G01606 [chloroplast] + 0.0033811 prot_G01701 [chloroplast] + 0.0118793 prot_G01704 [chloroplast] + 0.0266649 prot_G01748 [chloroplast] + 0.0144323 prot_P56761 [chloroplast] + 0.00342562 prot_P56779 [chloroplast] + 0.00150243 prot_P56781 [chloroplast] + 0.0025454 prot_P56782 [chloroplast] + 0.00239724 prot_P56790 [chloroplast] + 0.00163125 prot_P60129 [chloroplast] + 0.00139477 prot_P61839 [chloroplast] + 0.00161446 prot_P62095 [chloroplast] + 0.00152104 prot_P62100 [chloroplast] + 0.00138054 prot_P62109 [chloroplast] + 0.00172321 prot_P62113 [chloroplast] -> O2, oxygen [chloroplast] + 4 H+, proton [thylakoidLumen] + 2 Plastoquinol-9 [chloroplast]. photosystem II (EC 1.10.3.9), encoded by ATSah_0_CG10040 and ATSah_0_CG10210 and ATSah_0_CG10890 and ATSah_0_CG11090 and ATSah_0_1G15510 and ATSah_0_1G42560 and ATSah_0_1G60130 and ATSah_0_1G70900 and ATSah_0_2G15380 and ATSah_0_2G30860 and ATSah_0_3G30240 and ATSah_0_3G46130 and ATSah_0_4G29200 and AtCg00070 and AtCg00080 and AtCg00220 and AtCg00270 and AtCg00300 and AtCg00550 and AtCg00560 and AtCg00570 and AtCg00580 and AtCg00690 and AtCg00700.
- 2 H2O, water [chloroplast] + 4 H+, proton [chloroplast] + 4 Photon [chloroplast] + 2 Plastoquinone-9 [chloroplast] + 0.0101535 prot_G00236 [chloroplast] + 0.00851752 prot_G00247 [chloroplast] + 0.0043989 prot_G00294 [chloroplast] + 0.00585607 prot_G00357 [chloroplast] + 0.00411388 prot_G00602 [chloroplast] + 0.00354605 prot_G00645 [chloroplast] + 0.00334461 prot_G00899 [chloroplast] + 0.0105954 prot_G00948 [chloroplast] + 0.00721216 prot_G00996 [chloroplast] + 0.0033811 prot_G01673 [chloroplast] + 0.0118793 prot_G01704 [chloroplast] + 0.0170967 prot_G01712 [chloroplast] + 0.0266649 prot_G01748 [chloroplast] + 0.0144323 prot_P56761 [chloroplast] + 0.00342562 prot_P56779 [chloroplast] + 0.00150243 prot_P56781 [chloroplast] + 0.0025454 prot_P56782 [chloroplast] + 0.00239724 prot_P56790 [chloroplast] + 0.00163125 prot_P60129 [chloroplast] + 0.00139477 prot_P61839 [chloroplast] + 0.00161446 prot_P62095 [chloroplast] + 0.00152104 prot_P62100 [chloroplast] + 0.00138054 prot_P62109 [chloroplast] + 0.00172321 prot_P62113 [chloroplast] -> O2, oxygen [chloroplast] + 4 H+, proton [thylakoidLumen] + 2 Plastoquinol-9 [chloroplast]. photosystem II (EC 1.10.3.9), encoded by ATSah_0_CG10040 and ATSah_0_CG10210 and ATSah_0_CG10880 and ATSah_0_CG11100 and ATSah_0_1G15510 and ATSah_0_1G42560 and ATSah_0_1G60130 and ATSah_0_1G70900 and ATSah_0_2G15380 and ATSah_0_2G30860 and ATSah_0_3G30240 and ATSah_0_3G46130 and ATSah_0_4G29200 and AtCg00070 and AtCg00080 and AtCg00220 and AtCg00270 and AtCg00300 and AtCg00550 and AtCg00560 and AtCg00570 and AtCg00580 and AtCg00690 and AtCg00700.
- 2 H2O, water [chloroplast] + 4 H+, proton [chloroplast] + 4 Photon [chloroplast] + 2 Plastoquinone-9 [chloroplast] + 0.0101535 prot_G00236 [chloroplast] + 0.00851752 prot_G00247 [chloroplast] + 0.0043989 prot_G00294 [chloroplast] + 0.00585607 prot_G00357 [chloroplast] + 0.00411388 prot_G00602 [chloroplast] + 0.00354605 prot_G00645 [chloroplast] + 0.00334461 prot_G00899 [chloroplast] + 0.00721216 prot_G00996 [chloroplast] + 0.0106338 prot_G01424 [chloroplast] + 0.0118793 prot_G01693 [chloroplast] + 0.0033811 prot_G01701 [chloroplast] + 0.0170967 prot_G01712 [chloroplast] + 0.0266649 prot_G01737 [chloroplast] + 0.0144323 prot_P56761 [chloroplast] + 0.00342562 prot_P56779 [chloroplast] + 0.00150243 prot_P56781 [chloroplast] + 0.0025454 prot_P56782 [chloroplast] + 0.00239724 prot_P56790 [chloroplast] + 0.00163125 prot_P60129 [chloroplast] + 0.00139477 prot_P61839 [chloroplast] + 0.00161446 prot_P62095 [chloroplast] + 0.00152104 prot_P62100 [chloroplast] + 0.00138054 prot_P62109 [chloroplast] + 0.00172321 prot_P62113 [chloroplast] -> O2, oxygen [chloroplast] + 4 H+, proton [thylakoidLumen] + 2 Plastoquinol-9 [chloroplast]. photosystem II (EC 1.10.3.9), encoded by ATSah_0_CG10660 and ATSah_0_CG10880 and ATSah_0_CG10890 and ATSah_0_CG11420 and ATSah_0_1G15510 and ATSah_0_1G42560 and ATSah_0_1G60130 and ATSah_0_1G70900 and ATSah_0_2G15380 and ATSah_0_2G30860 and ATSah_0_3G30240 and ATSah_0_4G29200 and ATSah_0_5G64760 and AtCg00070 and AtCg00080 and AtCg00220 and AtCg00270 and AtCg00300 and AtCg00550 and AtCg00560 and AtCg00570 and AtCg00580 and AtCg00690 and AtCg00700.
- 2 H2O, water [chloroplast] + 4 H+, proton [chloroplast] + 4 Photon [chloroplast] + 2 Plastoquinone-9 [chloroplast] + 0.0101535 prot_G00236 [chloroplast] + 0.00851752 prot_G00247 [chloroplast] + 0.0043989 prot_G00294 [chloroplast] + 0.00585607 prot_G00357 [chloroplast] + 0.00411388 prot_G00602 [chloroplast] + 0.00354605 prot_G00645 [chloroplast] + 0.00334461 prot_G00899 [chloroplast] + 0.0105954 prot_G00948 [chloroplast] + 0.00721216 prot_G00996 [chloroplast] + 0.0033811 prot_G01591 [chloroplast] + 0.0170967 prot_G01637 [chloroplast] + 0.0118793 prot_G01704 [chloroplast] + 0.0266649 prot_G01748 [chloroplast] + 0.0144323 prot_P56761 [chloroplast] + 0.00342562 prot_P56779 [chloroplast] + 0.00150243 prot_P56781 [chloroplast] + 0.0025454 prot_P56782 [chloroplast] + 0.00239724 prot_P56790 [chloroplast] + 0.00163125 prot_P60129 [chloroplast] + 0.00139477 prot_P61839 [chloroplast] + 0.00161446 prot_P62095 [chloroplast] + 0.00152104 prot_P62100 [chloroplast] + 0.00138054 prot_P62109 [chloroplast] + 0.00172321 prot_P62113 [chloroplast] -> O2, oxygen [chloroplast] + 4 H+, proton [thylakoidLumen] + 2 Plastoquinol-9 [chloroplast]. photosystem II (EC 1.10.3.9), encoded by ATSah_0_CG10040 and ATSah_0_CG10210 and ATSah_0_CG10980 and ATSah_0_CG10990 and ATSah_0_1G15510 and ATSah_0_1G42560 and ATSah_0_1G60130 and ATSah_0_1G70900 and ATSah_0_2G15380 and ATSah_0_2G30860 and ATSah_0_3G30240 and ATSah_0_3G46130 and ATSah_0_4G29200 and AtCg00070 and AtCg00080 and AtCg00220 and AtCg00270 and AtCg00300 and AtCg00550 and AtCg00560 and AtCg00570 and AtCg00580 and AtCg00690 and AtCg00700.
- 2 H2O, water [chloroplast] + 4 H+, proton [chloroplast] + 4 Photon [chloroplast] + 2 Plastoquinone-9 [chloroplast] + 0.0101535 prot_G00236 [chloroplast] + 0.00851752 prot_G00247 [chloroplast] + 0.0043989 prot_G00294 [chloroplast] + 0.00585607 prot_G00357 [chloroplast] + 0.00411388 prot_G00602 [chloroplast] + 0.00354605 prot_G00645 [chloroplast] + 0.00334461 prot_G00899 [chloroplast] + 0.0105954 prot_G00948 [chloroplast] + 0.00721216 prot_G00996 [chloroplast] + 0.0118793 prot_G01662 [chloroplast] + 0.0033811 prot_G01701 [chloroplast] + 0.0170967 prot_G01712 [chloroplast] + 0.0266649 prot_G01748 [chloroplast] + 0.0144323 prot_P56761 [chloroplast] + 0.00342562 prot_P56779 [chloroplast] + 0.00150243 prot_P56781 [chloroplast] + 0.0025454 prot_P56782 [chloroplast] + 0.00239724 prot_P56790 [chloroplast] + 0.00163125 prot_P60129 [chloroplast] + 0.00139477 prot_P61839 [chloroplast] + 0.00161446 prot_P62095 [chloroplast] + 0.00152104 prot_P62100 [chloroplast] + 0.00138054 prot_P62109 [chloroplast] + 0.00172321 prot_P62113 [chloroplast] -> O2, oxygen [chloroplast] + 4 H+, proton [thylakoidLumen] + 2 Plastoquinol-9 [chloroplast]. photosystem II (EC 1.10.3.9), encoded by ATSah_0_CG10150 and ATSah_0_CG10210 and ATSah_0_CG10880 and ATSah_0_CG10890 and ATSah_0_1G15510 and ATSah_0_1G42560 and ATSah_0_1G60130 and ATSah_0_1G70900 and ATSah_0_2G15380 and ATSah_0_2G30860 and ATSah_0_3G30240 and ATSah_0_3G46130 and ATSah_0_4G29200 and AtCg00070 and AtCg00080 and AtCg00220 and AtCg00270 and AtCg00300 and AtCg00550 and AtCg00560 and AtCg00570 and AtCg00580 and AtCg00690 and AtCg00700.
- 2 H2O, water [chloroplast] + 4 H+, proton [chloroplast] + 4 Photon [chloroplast] + 2 Plastoquinone-9 [chloroplast] + 0.0101535 prot_G00236 [chloroplast] + 0.00851752 prot_G00247 [chloroplast] + 0.0043989 prot_G00294 [chloroplast] + 0.00585607 prot_G00357 [chloroplast] + 0.00411388 prot_G00602 [chloroplast] + 0.00354605 prot_G00645 [chloroplast] + 0.00334461 prot_G00899 [chloroplast] + 0.0105954 prot_G00948 [chloroplast] + 0.00721216 prot_G00996 [chloroplast] + 0.0170967 prot_G01637 [chloroplast] + 0.0033811 prot_G01701 [chloroplast] + 0.0118793 prot_G01704 [chloroplast] + 0.0266649 prot_G01748 [chloroplast] + 0.0144323 prot_P56761 [chloroplast] + 0.00342562 prot_P56779 [chloroplast] + 0.00150243 prot_P56781 [chloroplast] + 0.0025454 prot_P56782 [chloroplast] + 0.00239724 prot_P56790 [chloroplast] + 0.00163125 prot_P60129 [chloroplast] + 0.00139477 prot_P61839 [chloroplast] + 0.00161446 prot_P62095 [chloroplast] + 0.00152104 prot_P62100 [chloroplast] + 0.00138054 prot_P62109 [chloroplast] + 0.00172321 prot_P62113 [chloroplast] -> O2, oxygen [chloroplast] + 4 H+, proton [thylakoidLumen] + 2 Plastoquinol-9 [chloroplast]. photosystem II (EC 1.10.3.9), encoded by ATSah_0_CG10040 and ATSah_0_CG10210 and ATSah_0_CG10890 and ATSah_0_CG10980 and ATSah_0_1G15510 and ATSah_0_1G42560 and ATSah_0_1G60130 and ATSah_0_1G70900 and ATSah_0_2G15380 and ATSah_0_2G30860 and ATSah_0_3G30240 and ATSah_0_3G46130 and ATSah_0_4G29200 and AtCg00070 and AtCg00080 and AtCg00220 and AtCg00270 and AtCg00300 and AtCg00550 and AtCg00560 and AtCg00570 and AtCg00580 and AtCg00690 and AtCg00700.
- 2 H2O, water [chloroplast] + 4 H+, proton [chloroplast] + 4 Photon [chloroplast] + 2 Plastoquinone-9 [chloroplast] + 0.0101535 prot_G00236 [chloroplast] + 0.00851752 prot_G00247 [chloroplast] + 0.0043989 prot_G00294 [chloroplast] + 0.00585607 prot_G00357 [chloroplast] + 0.00411388 prot_G00602 [chloroplast] + 0.00354605 prot_G00645 [chloroplast] + 0.00334461 prot_G00899 [chloroplast] + 0.0105954 prot_G00948 [chloroplast] + 0.00721216 prot_G00996 [chloroplast] + 0.0033811 prot_G01591 [chloroplast] + 0.0118793 prot_G01704 [chloroplast] + 0.0170967 prot_G01712 [chloroplast] + 0.0266649 prot_G01748 [chloroplast] + 0.0144323 prot_P56761 [chloroplast] + 0.00342562 prot_P56779 [chloroplast] + 0.00150243 prot_P56781 [chloroplast] + 0.0025454 prot_P56782 [chloroplast] + 0.00239724 prot_P56790 [chloroplast] + 0.00163125 prot_P60129 [chloroplast] + 0.00139477 prot_P61839 [chloroplast] + 0.00161446 prot_P62095 [chloroplast] + 0.00152104 prot_P62100 [chloroplast] + 0.00138054 prot_P62109 [chloroplast] + 0.00172321 prot_P62113 [chloroplast] -> O2, oxygen [chloroplast] + 4 H+, proton [thylakoidLumen] + 2 Plastoquinol-9 [chloroplast]. photosystem II (EC 1.10.3.9), encoded by ATSah_0_CG10040 and ATSah_0_CG10210 and ATSah_0_CG10880 and ATSah_0_CG10990 and ATSah_0_1G15510 and ATSah_0_1G42560 and ATSah_0_1G60130 and ATSah_0_1G70900 and ATSah_0_2G15380 and ATSah_0_2G30860 and ATSah_0_3G30240 and ATSah_0_3G46130 and ATSah_0_4G29200 and AtCg00070 and AtCg00080 and AtCg00220 and AtCg00270 and AtCg00300 and AtCg00550 and AtCg00560 and AtCg00570 and AtCg00580 and AtCg00690 and AtCg00700.
- 2 H2O, water [chloroplast] + 4 H+, proton [chloroplast] + 4 Photon [chloroplast] + 2 Plastoquinone-9 [chloroplast] + 0.0101535 prot_G00236 [chloroplast] + 0.00851752 prot_G00247 [chloroplast] + 0.0043989 prot_G00294 [chloroplast] + 0.00585607 prot_G00357 [chloroplast] + 0.00411388 prot_G00602 [chloroplast] + 0.00354605 prot_G00645 [chloroplast] + 0.00334461 prot_G00899 [chloroplast] + 0.0105954 prot_G00948 [chloroplast] + 0.00721216 prot_G00996 [chloroplast] + 0.0033811 prot_G01701 [chloroplast] + 0.0118793 prot_G01704 [chloroplast] + 0.0170967 prot_G01712 [chloroplast] + 0.0266649 prot_G01748 [chloroplast] + 0.0144323 prot_P56761 [chloroplast] + 0.00342562 prot_P56779 [chloroplast] + 0.00150243 prot_P56781 [chloroplast] + 0.0025454 prot_P56782 [chloroplast] + 0.00239724 prot_P56790 [chloroplast] + 0.00163125 prot_P60129 [chloroplast] + 0.00139477 prot_P61839 [chloroplast] + 0.00161446 prot_P62095 [chloroplast] + 0.00152104 prot_P62100 [chloroplast] + 0.00138054 prot_P62109 [chloroplast] + 0.00172321 prot_P62113 [chloroplast] -> O2, oxygen [chloroplast] + 4 H+, proton [thylakoidLumen] + 2 Plastoquinol-9 [chloroplast]. photosystem II (EC 1.10.3.9), encoded by ATSah_0_CG10040 and ATSah_0_CG10210 and ATSah_0_CG10880 and ATSah_0_CG10890 and ATSah_0_1G15510 and ATSah_0_1G42560 and ATSah_0_1G60130 and ATSah_0_1G70900 and ATSah_0_2G15380 and ATSah_0_2G30860 and ATSah_0_3G30240 and ATSah_0_3G46130 and ATSah_0_4G29200 and AtCg00070 and AtCg00080 and AtCg00220 and AtCg00270 and AtCg00300 and AtCg00550 and AtCg00560 and AtCg00570 and AtCg00580 and AtCg00690 and AtCg00700.